# Biosynthesis of secondary metabolites - Burkholderia pseudomallei 1026b (part 1 of 3)
KEGG pathway bpz01110
Organism: Burkholderia pseudomallei 1026b (Prokaryotes > Bacteria > Betaproteobacteria > Burkholderia)
The steps and any description are KEGG's general ones. This genome's genes are matched to them by orthology.
Only part of this genome's gene assignments is listed here.
Class: Pathway map

[Heme biosynthesis, plants and bacteria, glutamate => heme (module M00121, complete in this genome)]
Step 1: L-Glutamate <=> L-Glutamyl-tRNA(Glu). tRNA(Glu) + L-Glutamate + ATP <=> L-Glutamyl-tRNA(Glu) + Diphosphate + AMP (R05578, EC 6.1.1.17). Catalysed by glutamyl-tRNA synthetase: gltX (BP1026B_I1194).
Step 2: L-Glutamyl-tRNA(Glu) <=> (S)-4-Amino-5-oxopentanoate. L-Glutamyl-tRNA(Glu) + NADPH + H+ <=> (S)-4-Amino-5-oxopentanoate + tRNA(Glu) + NADP+ (R04109, EC 1.2.1.70). Catalysed by glutamyl-tRNA reductase: hemA (BP1026B_I0225).
Step 3: (S)-4-Amino-5-oxopentanoate <=> 5-Aminolevulinate. 5-Aminolevulinate <=> (S)-4-Amino-5-oxopentanoate (R02272, EC 5.4.3.8). Catalysed by glutamate-1-semialdehyde 2,1-aminomutase: hemL (BP1026B_I0697), BP1026B_II2336.
Step 4: 5-Aminolevulinate <=> Porphobilinogen. 2 5-Aminolevulinate <=> Porphobilinogen + 2 H2O (R00036, EC 4.2.1.24). Catalysed by porphobilinogen synthase: hemB (BP1026B_I3413).
Step 5: Porphobilinogen <=> Hydroxymethylbilane. 4 Porphobilinogen + H2O <=> Hydroxymethylbilane + 4 Ammonia (R00084, EC 2.5.1.61). Catalysed by hydroxymethylbilane synthase: hemC (BP1026B_I2524).
Step 6: Hydroxymethylbilane <=> Uroporphyrinogen III. Hydroxymethylbilane <=> Uroporphyrinogen III + H2O (R03165, EC 4.2.1.75). Catalysed by uroporphyrinogen III methyltransferase / synthase: hemD (BP1026B_I2523).
Step 7: Uroporphyrinogen III <=> Coproporphyrinogen III. Uroporphyrinogen III <=> Coproporphyrinogen III + 4 CO2 (R03197, EC 4.1.1.37). Catalysed by uroporphyrinogen decarboxylase: hemE (BP1026B_I3680).
Step 8: Coproporphyrinogen III <=> Protoporphyrinogen IX. Coproporphyrinogen III + Oxygen <=> Protoporphyrinogen IX + 2 CO2 + 2 H2O (R03220, EC 1.3.3.3). Catalysed by coproporphyrinogen III oxidase: hemF (BP1026B_I2393). Alternatively: Coproporphyrinogen III + 2 S-Adenosyl-L-methionine <=> Protoporphyrinogen IX + 2 CO2 + 2 L-Methionine + 2 5'-Deoxyadenosine (R06895, EC 1.3.98.3). Catalysed by oxygen-independent coproporphyrinogen III oxidase: hemN (BP1026B_I0673), BP1026B_I0960.
Step 9: Protoporphyrinogen IX <=> Protoporphyrin. Protoporphyrinogen IX + 3 Oxygen <=> Protoporphyrin + 3 Hydrogen peroxide (R03222, EC 1.3.3.4). Catalysed by protoporphyrinogen/coproporphyrinogen III oxidase: BP1026B_II1358.
Step 10: Protoporphyrin <=> Heme. Protoporphyrin + Fe2+ <=> Heme + 2 H+ (R00310, EC 4.98.1.1). Catalysed by protoporphyrin/coproporphyrin ferrochelatase: BP1026B_I0480.

[Valine/isoleucine biosynthesis, pyruvate => valine / 2-oxobutanoate => isoleucine (module M00019, complete in this genome)]
Step 1: Pyruvate <=> (S)-2-Acetolactate. (S)-2-Acetolactate + CO2 <=> 2 Pyruvate (R00226, EC 2.2.1.6). Catalysed by acetolactate synthase I/II/III large subunit: ilvI (BP1026B_I2360), ilvG (BP1026B_I3654), BP1026B_II0462, BP1026B_II0989, BP1026B_II2018; acetolactate synthase I/III small subunit: ilvH (BP1026B_I2359).
Step 2: (S)-2-Acetolactate <=> 3-Hydroxy-3-methyl-2-oxobutanoic acid (R05071, EC 1.1.1.86). Catalysed by ketol-acid reductoisomerase: ilvC (BP1026B_I2358), BP1026B_II0334.
Step 3: 3-Hydroxy-3-methyl-2-oxobutanoic acid <=> (R)-2,3-Dihydroxy-3-methylbutanoate. (R)-2,3-Dihydroxy-3-methylbutanoate + NADP+ <=> 3-Hydroxy-3-methyl-2-oxobutanoic acid + NADPH + H+ (R04440, EC 1.1.1.86). Catalysed by ketol-acid reductoisomerase: ilvC, BP1026B_II0334.
- Alternative to steps 2-3: (S)-2-Acetolactate => (R)-2,3-Dihydroxy-3-methylbutanoate. (R)-2,3-Dihydroxy-3-methylbutanoate + NADP+ <=> (S)-2-Acetolactate + NADPH + H+ (R04439, EC 1.1.1.86). Catalysed by ketol-acid reductoisomerase: ilvC, BP1026B_II0334.
Step 4: (R)-2,3-Dihydroxy-3-methylbutanoate <=> 3-Methyl-2-oxobutanoic acid. (R)-2,3-Dihydroxy-3-methylbutanoate <=> 3-Methyl-2-oxobutanoic acid + H2O (R04441, EC 4.2.1.9). Catalysed by dihydroxy-acid dehydratase: ilvD (BP1026B_I2572).
Step 5: 3-Methyl-2-oxobutanoic acid <=> L-Valine. L-Valine + 2-Oxoglutarate <=> 3-Methyl-2-oxobutanoic acid + L-Glutamate (R01214, EC 2.6.1.42). Catalysed by branched-chain amino acid aminotransferase: ilvE (BP1026B_I2757), BP1026B_II1940.
Step 6: New starting compound: 2-Oxobutanoate <=> (S)-2-Aceto-2-hydroxybutanoate. Pyruvate + 2-Oxobutanoate <=> (S)-2-Aceto-2-hydroxybutanoate + CO2 (R08648, EC 2.2.1.6). Catalysed by acetolactate synthase I/II/III large subunit: ilvI, ilvG, BP1026B_II0462, BP1026B_II0989, BP1026B_II2018; acetolactate synthase I/III small subunit: ilvH.
Step 7: (S)-2-Aceto-2-hydroxybutanoate <=> (R)-3-Hydroxy-3-methyl-2-oxopentanoate (R05069, EC 1.1.1.86). Catalysed by ketol-acid reductoisomerase: ilvC, BP1026B_II0334.
Step 8: (R)-3-Hydroxy-3-methyl-2-oxopentanoate <=> (R)-2,3-Dihydroxy-3-methylpentanoate. (R)-2,3-Dihydroxy-3-methylpentanoate + NADP+ <=> (R)-3-Hydroxy-3-methyl-2-oxopentanoate + NADPH + H+ (R05068, EC 1.1.1.86). Catalysed by ketol-acid reductoisomerase: ilvC, BP1026B_II0334.
Step 9: (R)-2,3-Dihydroxy-3-methylpentanoate <=> (S)-3-Methyl-2-oxopentanoic acid. (R)-2,3-Dihydroxy-3-methylpentanoate <=> (S)-3-Methyl-2-oxopentanoic acid + H2O (R05070, EC 4.2.1.9). Catalysed by dihydroxy-acid dehydratase: ilvD.
Step 10: (S)-3-Methyl-2-oxopentanoic acid <=> L-Isoleucine. L-Isoleucine + 2-Oxoglutarate <=> (S)-3-Methyl-2-oxopentanoic acid + L-Glutamate (R02199, EC 2.6.1.42). Catalysed by branched-chain amino acid aminotransferase: ilvE, BP1026B_II1940.

[Histidine biosynthesis, PRPP => histidine (module M00026, complete in this genome)]
Step 1: 5-Phospho-alpha-D-ribose 1-diphosphate <=> 1-(5-Phospho-D-ribosyl)-ATP. 1-(5-Phospho-D-ribosyl)-ATP + Diphosphate <=> ATP + 5-Phospho-alpha-D-ribose 1-diphosphate (R01071, EC 2.4.2.17). Catalysed by ATP phosphoribosyltransferase: hisG (BP1026B_I3369); ATP phosphoribosyltransferase regulatory subunit: hisZ (BP1026B_I1458).
Step 2: 1-(5-Phospho-D-ribosyl)-ATP <=> Phosphoribosyl-AMP. 1-(5-Phospho-D-ribosyl)-ATP + H2O <=> Phosphoribosyl-AMP + Diphosphate (R04035, EC 3.6.1.31). Catalysed by phosphoribosyl-ATP pyrophosphohydrolase: hisE (BP1026B_I3360).
Step 3: Phosphoribosyl-AMP <=> 5-(5-Phospho-D-ribosylaminoformimino)-1-(5-phosphoribosyl)-imidazole-4-carboxamide. Phosphoribosyl-AMP + H2O <=> 5-(5-Phospho-D-ribosylaminoformimino)-1-(5-phosphoribosyl)-imidazole-4-carboxamide (R04037, EC 3.5.4.19). Catalysed by phosphoribosyl-AMP cyclohydrolase: hisI (BP1026B_I3361).
Step 4: 5-(5-Phospho-D-ribosylaminoformimino)-1-(5-phosphoribosyl)-imidazole-4-carboxamide <=> N-(5'-Phospho-D-1'-ribulosylformimino)-5-amino-1-(5''-phospho-D-ribosyl)-4-imidazolecarboxamide (R04640, EC 5.3.1.16). Catalysed by phosphoribosylformimino-5-aminoimidazole carboxamide ribotide isomerase: hisA (BP1026B_I3363).
Step 5: N-(5'-Phospho-D-1'-ribulosylformimino)-5-amino-1-(5''-phospho-D-ribosyl)-4-imidazolecarboxamide <=> D-erythro-1-(Imidazol-4-yl)glycerol 3-phosphate. N-(5'-Phospho-D-1'-ribulosylformimino)-5-amino-1-(5''-phospho-D-ribosyl)-4-imidazolecarboxamide + L-Glutamine <=> D-erythro-1-(Imidazol-4-yl)glycerol 3-phosphate + 1-(5'-Phosphoribosyl)-5-amino-4-imidazolecarboxamide + L-Glutamate (R04558, EC 4.3.2.10). Catalysed by imidazole glycerol-phosphate synthase subunit HisF: hisF (BP1026B_I3362); imidazole glycerol-phosphate synthase subunit HisH: hisH (BP1026B_I3364).
Step 6: D-erythro-1-(Imidazol-4-yl)glycerol 3-phosphate <=> 3-(Imidazol-4-yl)-2-oxopropyl phosphate. D-erythro-1-(Imidazol-4-yl)glycerol 3-phosphate <=> 3-(Imidazol-4-yl)-2-oxopropyl phosphate + H2O (R03457, EC 4.2.1.19). Catalysed by imidazoleglycerol-phosphate dehydratase: hisB (BP1026B_I3366).
Step 7: 3-(Imidazol-4-yl)-2-oxopropyl phosphate <=> L-Histidinol phosphate. L-Histidinol phosphate + 2-Oxoglutarate <=> 3-(Imidazol-4-yl)-2-oxopropyl phosphate + L-Glutamate (R03243, EC 2.6.1.9). Catalysed by histidinol-phosphate aminotransferase: BP1026B_I1677, BP1026B_I2978, hisC (BP1026B_I3367).
Step 8: L-Histidinol phosphate <=> L-Histidinol. L-Histidinol phosphate + H2O <=> L-Histidinol + Orthophosphate (R03013, EC 3.1.3.15). Catalysed by histidinol-phosphatase: BP1026B_I0491.
Step 9: L-Histidinol <=> L-Histidinal. L-Histidinol + NAD+ <=> L-Histidinal + NADH + H+ (R03012, EC 1.1.1.23). Catalysed by histidinol dehydrogenase: hisD (BP1026B_I3368).
Step 10: L-Histidinal <=> L-Histidine. L-Histidinal + H2O + NAD+ <=> L-Histidine + NADH + H+ (R01163, EC 1.1.1.23). Catalysed by histidinol dehydrogenase: hisD.

[Ubiquinone biosynthesis, prokaryotes, chorismate (+ polyprenyl-PP) => ubiquinol (module M00117, complete in this genome)]
Step 1: Chorismate <=> 4-Hydroxybenzoate. 4-Hydroxybenzoate + Pyruvate <=> Chorismate (R01302, EC 4.1.3.40). Catalysed by chorismate lyase: BP1026B_I2448, BP1026B_II2273.
Step 2: 4-Hydroxybenzoate + all-trans-Polyprenyl diphosphate <=> 4-Hydroxy-3-polyprenylbenzoate. all-trans-Polyprenyl diphosphate + 4-Hydroxybenzoate <=> 4-Hydroxy-3-polyprenylbenzoate + Diphosphate (R05000, EC 2.5.1.39). Catalysed by 4-hydroxybenzoate polyprenyltransferase: ubiA (BP1026B_I0450).
Step 3: 4-Hydroxy-3-polyprenylbenzoate <=> 2-Polyprenylphenol. 2-Polyprenylphenol + CO2 <=> 4-Hydroxy-3-polyprenylbenzoate (R04985, EC 4.1.1.98). Catalysed by 4-hydroxy-3-polyprenylbenzoate decarboxylase: ubiD (BP1026B_I0689); flavin prenyltransferase: BP1026B_I0221.
Step 4: 2-Polyprenylphenol <=> 2-Polyprenyl-6-hydroxyphenol. 2-Polyprenylphenol + NADPH + H+ + Oxygen <=> 2-Polyprenyl-6-hydroxyphenol + NADP+ + H2O (R08768, EC 1.14.13.240). Catalysed by 2-polyprenylphenol 6-hydroxylase: BP1026B_I0241.
Step 5: 2-Polyprenyl-6-hydroxyphenol <=> 2-Polyprenyl-6-methoxyphenol. 2-Polyprenyl-6-hydroxyphenol + S-Adenosyl-L-methionine <=> 2-Polyprenyl-6-methoxyphenol + S-Adenosyl-L-homocysteine (R08769, EC 2.1.1.222). Catalysed by 2-polyprenyl-6-hydroxyphenyl methylase / 3-demethylubiquinone-9 3-methyltransferase: ubiG (BP1026B_I0790).
Step 6: 2-Polyprenyl-6-methoxyphenol <=> 2-Methoxy-6-all-trans-polyprenyl-1,4-benzoquinol. Reaction R12658.
Step 7: 2-Methoxy-6-all-trans-polyprenyl-1,4-benzoquinol <=> 5-Methoxy-2-methyl-3-(all-trans-polyprenyl)benzene-1,4-diol. S-Adenosyl-L-methionine + 2-Methoxy-6-all-trans-polyprenyl-1,4-benzoquinol <=> S-Adenosyl-L-homocysteine + 5-Methoxy-2-methyl-3-(all-trans-polyprenyl)benzene-1,4-diol (R09737, EC 2.1.1.201). Catalysed by demethylmenaquinone methyltransferase / 2-methoxy-6-polyprenyl-1,4-benzoquinol methylase: ubiE (BP1026B_I2888).
Step 8: 5-Methoxy-2-methyl-3-(all-trans-polyprenyl)benzene-1,4-diol <=> 3-Demethylubiquinol. 5-Methoxy-2-methyl-3-(all-trans-polyprenyl)benzene-1,4-diol + Reduced acceptor + Oxygen <=> 3-Demethylubiquinol + Acceptor + H2O (R12067, EC 1.14.99.60). Catalysed by 3-demethoxyubiquinol 3-hydroxylase: BP1026B_I0272.
Step 9: 3-Demethylubiquinol <=> Ubiquinol. S-Adenosyl-L-methionine + 3-Demethylubiquinol <=> S-Adenosyl-L-homocysteine + Ubiquinol (R12657, EC 2.1.1.64). Catalysed by 2-polyprenyl-6-hydroxyphenyl methylase / 3-demethylubiquinone-9 3-methyltransferase: ubiG.

[Shikimate pathway, phosphoenolpyruvate + erythrose-4P => chorismate (module M00022, complete in this genome)]
Step 1: Phosphoenolpyruvate + D-Erythrose 4-phosphate <=> 2-Dehydro-3-deoxy-D-arabino-heptonate 7-phosphate. Phosphoenolpyruvate + D-Erythrose 4-phosphate + H2O <=> 2-Dehydro-3-deoxy-D-arabino-heptonate 7-phosphate + Orthophosphate (R01826, EC 2.5.1.54). Catalysed by 3-deoxy-7-phosphoheptulonate synthase: aroG (BP1026B_I0472), BP1026B_II1378.
Step 2: 2-Dehydro-3-deoxy-D-arabino-heptonate 7-phosphate <=> 3-Dehydroquinate. 2-Dehydro-3-deoxy-D-arabino-heptonate 7-phosphate <=> 3-Dehydroquinate + Orthophosphate (R03083, EC 4.2.3.4). Catalysed by 3-dehydroquinate synthase: aroB (BP1026B_I3397).
Step 3: 3-Dehydroquinate <=> 3-Dehydroshikimate. 3-Dehydroquinate <=> 3-Dehydroshikimate + H2O (R03084, EC 4.2.1.10). Catalysed by 3-dehydroquinate dehydratase II: aroQ1 (BP1026B_I0325), aroQ2 (BP1026B_II0371).
Step 4: 3-Dehydroshikimate <=> Shikimate. Shikimate + NADP+ <=> 3-Dehydroshikimate + NADPH + H+ (R02413, EC 1.1.1.25). Catalysed by shikimate dehydrogenase: aroE (BP1026B_I0330).
Step 5: Shikimate <=> Shikimate 3-phosphate. ATP + Shikimate <=> ADP + Shikimate 3-phosphate (R02412, EC 2.7.1.71). Catalysed by shikimate kinase: aroK (BP1026B_I3398).
Step 6: Shikimate 3-phosphate <=> 5-O-(1-Carboxyvinyl)-3-phosphoshikimate. Phosphoenolpyruvate + Shikimate 3-phosphate <=> Orthophosphate + 5-O-(1-Carboxyvinyl)-3-phosphoshikimate (R03460, EC 2.5.1.19). Catalysed by 3-phosphoshikimate 1-carboxyvinyltransferase: BP1026B_I0796, BP1026B_I2840, BP1026B_I2841.
Step 7: 5-O-(1-Carboxyvinyl)-3-phosphoshikimate <=> Chorismate. 5-O-(1-Carboxyvinyl)-3-phosphoshikimate <=> Chorismate + Orthophosphate (R01714, EC 4.2.3.5). Catalysed by chorismate synthase: aroC (BP1026B_I1929).

[Tryptophan biosynthesis, chorismate => tryptophan (module M00023, complete in this genome)]
Step 1: Chorismate <=> Anthranilate. Chorismate + Ammonia <=> Anthranilate + Pyruvate + H2O (R00985, EC 4.1.3.27). Catalysed by anthranilate synthase component I: trpE (BP1026B_I0250); anthranilate synthase component II: trpG (BP1026B_I0249). Alternatively: Chorismate + L-Glutamine <=> Anthranilate + Pyruvate + L-Glutamate (R00986, EC 4.1.3.27). Catalysed by anthranilate synthase component I: trpE; anthranilate synthase component II: trpG.
Step 2: Anthranilate <=> N-(5-Phospho-D-ribosyl)anthranilate. N-(5-Phospho-D-ribosyl)anthranilate + Diphosphate <=> Anthranilate + 5-Phospho-alpha-D-ribose 1-diphosphate (R01073, EC 2.4.2.18). Catalysed by anthranilate phosphoribosyltransferase: trpD (BP1026B_I0248).
Step 3: N-(5-Phospho-D-ribosyl)anthranilate <=> 1-(2-Carboxyphenylamino)-1-deoxy-D-ribulose 5-phosphate (R03509, EC 5.3.1.24). Catalysed by phosphoribosylanthranilate isomerase: trpF (BP1026B_II1818).
Step 4: 1-(2-Carboxyphenylamino)-1-deoxy-D-ribulose 5-phosphate <=> Indoleglycerol phosphate. 1-(2-Carboxyphenylamino)-1-deoxy-D-ribulose 5-phosphate <=> Indoleglycerol phosphate + CO2 + H2O (R03508, EC 4.1.1.48). Catalysed by indole-3-glycerol phosphate synthase: trpC (BP1026B_I0247).
Step 5: Indoleglycerol phosphate <=> L-Tryptophan. L-Serine + Indoleglycerol phosphate <=> L-Tryptophan + D-Glyceraldehyde 3-phosphate + H2O (R02722, EC 4.2.1.20). Catalysed by tryptophan synthase alpha chain: trpA (BP1026B_II1815); tryptophan synthase beta chain: trpB (BP1026B_II1817).

[Glyoxylate cycle (module M00012, complete in this genome)]
Step 1: Acetyl-CoA + Oxaloacetate <=> Citrate. Citrate + CoA <=> Acetyl-CoA + H2O + Oxaloacetate (R00351, EC 2.3.3.1, 2.3.3.5). Catalysed by citrate synthase: BP1026B_I2656, gltA (BP1026B_II1835); 2-methylcitrate synthase: prpC (BP1026B_II0230).
Step 2: Citrate <=> cis-Aconitate. Citrate <=> cis-Aconitate + H2O (R01325, EC 4.2.1.3). Catalysed by aconitate hydratase: BP1026B_II1847.
Step 3: cis-Aconitate <=> Isocitrate. Isocitrate <=> cis-Aconitate + H2O (R01900, EC 4.2.1.3). Catalysed by aconitate hydratase: BP1026B_II1847.
Step 4: Isocitrate <=> Glyoxylate. Isocitrate <=> Succinate + Glyoxylate (R00479, EC 4.1.3.1). Catalysed by isocitrate/methylisocitrate lyase: aceA (BP1026B_I1208).
Step 5: Acetyl-CoA + Glyoxylate <=> (S)-Malate. (S)-Malate + CoA <=> Acetyl-CoA + H2O + Glyoxylate (R00472, EC 2.3.3.9). Catalysed by malate synthase: aceB (BP1026B_I1204).
Step 6: (S)-Malate <=> Oxaloacetate. (S)-Malate + NAD+ <=> Oxaloacetate + NADH + H+ (R00342, EC 1.1.1.37). Catalysed by malate dehydrogenase: mdh (BP1026B_II1843).

[Threonine biosynthesis, aspartate => homoserine => threonine (module M00018, complete in this genome)]
Step 1: L-Aspartate <=> 4-Phospho-L-aspartate. ATP + L-Aspartate <=> ADP + 4-Phospho-L-aspartate (R00480, EC 2.7.2.4). Catalysed by aspartate kinase: ask (BP1026B_I1150).
Step 2: 4-Phospho-L-aspartate <=> L-Aspartate 4-semialdehyde. L-Aspartate 4-semialdehyde + Orthophosphate + NADP+ <=> 4-Phospho-L-aspartate + NADPH + H+ (R02291, EC 1.2.1.11). Catalysed by aspartate-semialdehyde dehydrogenase: asd (BP1026B_II1821).
Step 3: L-Aspartate 4-semialdehyde <=> L-Homoserine. L-Homoserine + NAD+ <=> L-Aspartate 4-semialdehyde + NADH + H+ (R01773, EC 1.1.1.3). Catalysed by homoserine dehydrogenase: hom (BP1026B_I1411). Alternatively: L-Homoserine + NADP+ <=> L-Aspartate 4-semialdehyde + NADPH + H+ (R01775, EC 1.1.1.3). Catalysed by homoserine dehydrogenase: hom.
Step 4: L-Homoserine <=> O-Phospho-L-homoserine. ATP + L-Homoserine <=> ADP + O-Phospho-L-homoserine (R01771, EC 2.7.1.39). Catalysed by homoserine kinase type II: thrB (BP1026B_II1909).
Step 5: O-Phospho-L-homoserine <=> L-Threonine. O-Phospho-L-homoserine + H2O <=> L-Threonine + Orthophosphate (R01466, EC 4.2.3.1). Catalysed by threonine synthase: thrC (BP1026B_I1412).

[Pantothenate biosynthesis, valine/L-aspartate => pantothenate (module M00119, complete in this genome)]
Step 1: L-Valine <=> 3-Methyl-2-oxobutanoic acid. Reaction R01214 (ilvE, BP1026B_II1940), as in step 5 of module M00019.
Step 2: 3-Methyl-2-oxobutanoic acid <=> 2-Dehydropantoate. 5,10-Methylenetetrahydrofolate + 3-Methyl-2-oxobutanoic acid + H2O <=> Tetrahydrofolate + 2-Dehydropantoate (R01226, EC 2.1.2.11). Catalysed by 3-methyl-2-oxobutanoate hydroxymethyltransferase: panB (BP1026B_I0487).
Step 3: 2-Dehydropantoate <=> (R)-Pantoate. (R)-Pantoate + NADP+ <=> 2-Dehydropantoate + NADPH + H+ (R02472, EC 1.1.1.169). Catalysed by 2-dehydropantoate 2-reductase: BP1026B_I1329, BP1026B_I2661, BP1026B_I2706.
Step 4: New starting compound: L-Aspartate <=> beta-Alanine. L-Aspartate <=> beta-Alanine + CO2 (R00489, EC 4.1.1.11). Catalysed by aspartate 1-decarboxylase: panD (BP1026B_I2548).
Step 5: (R)-Pantoate + beta-Alanine <=> Pantothenate. ATP + (R)-Pantoate + beta-Alanine <=> AMP + Diphosphate + Pantothenate (R02473, EC 6.3.2.1). Catalysed by pantoate--beta-alanine ligase: panC (BP1026B_I2547).

[Leucine biosynthesis, 2-oxoisovalerate => 2-oxoisocaproate (module M00432, complete in this genome)]
Step 1: 3-Methyl-2-oxobutanoic acid + Acetyl-CoA <=> alpha-Isopropylmalate. alpha-Isopropylmalate + CoA <=> Acetyl-CoA + 3-Methyl-2-oxobutanoic acid + H2O (R01213, EC 2.3.3.13). Catalysed by 2-isopropylmalate synthase: leuA (BP1026B_I2355), BP1026B_I2989.
Step 2: alpha-Isopropylmalate <=> (2R,3S)-3-Isopropylmalate. alpha-Isopropylmalate <=> 2-Isopropylmaleate + H2O (R03968, EC 4.2.1.33). Catalysed by 3-isopropylmalate/(R)-2-methylmalate dehydratase large subunit: leuC (BP1026B_II1826); 3-isopropylmalate/(R)-2-methylmalate dehydratase small subunit: leuD (BP1026B_II1824). Then: (2R,3S)-3-Isopropylmalate <=> 2-Isopropylmaleate + H2O (R04001, EC 4.2.1.33). Catalysed by 3-isopropylmalate/(R)-2-methylmalate dehydratase large subunit: leuC; 3-isopropylmalate/(R)-2-methylmalate dehydratase small subunit: leuD.
Step 3: (2R,3S)-3-Isopropylmalate => 4-Methyl-2-oxopentanoate. (2R,3S)-3-Isopropylmalate + NAD+ <=> (2S)-2-Isopropyl-3-oxosuccinate + NADH + H+ (R04426, EC 1.1.1.85). Catalysed by 3-isopropylmalate dehydrogenase: leuB (BP1026B_II1823). Then: 4-Methyl-2-oxopentanoate + CO2 <=> (2S)-2-Isopropyl-3-oxosuccinate (R01652). Non-enzymatic.

[dTDP-L-Rha biosynthesis, Glc-1P => dTDP-L-Rha (module M00793, complete in this genome)]
Step 1: D-Glucose 1-phosphate <=> dTDP-glucose. dTTP + D-Glucose 1-phosphate <=> Diphosphate + dTDP-glucose (R02328, EC 2.7.7.24). Catalysed by glucose-1-phosphate thymidylyltransferase: rmlA (BP1026B_I0634).
Step 2: dTDP-glucose <=> dTDP-4-oxo-6-deoxy-D-glucose. dTDP-glucose <=> dTDP-4-oxo-6-deoxy-D-glucose + H2O (R06513, EC 4.2.1.46). Catalysed by dTDP-glucose 4,6-dehydratase: rmlB (BP1026B_I0633).
Step 3: dTDP-4-oxo-6-deoxy-D-glucose <=> dTDP-4-dehydro-beta-L-rhamnose (R06514, EC 5.1.3.13). Catalysed by dTDP-4-dehydrorhamnose 3,5-epimerase: rmlC (BP1026B_I0635).
Step 4: dTDP-4-dehydro-beta-L-rhamnose <=> dTDP-L-rhamnose. dTDP-L-rhamnose + NADP+ <=> dTDP-4-dehydro-beta-L-rhamnose + NADPH + H+ (R02777, EC 1.1.1.133). Catalysed by dTDP-4-dehydrorhamnose reductase: rmlD (BP1026B_I0636).

[Phenylalanine biosynthesis, chorismate => phenylpyruvate => phenylalanine (module M00024, complete in this genome)]
Step 1: Chorismate <=> Prephenate (R01715, EC 5.4.99.5). Catalysed by chorismate mutase: BP1026B_I0754; chorismate mutase / prephenate dehydratase: pheA (BP1026B_I0795).
Step 2: Prephenate <=> Phenylpyruvate. Prephenate <=> Phenylpyruvate + H2O + CO2 (R01373, EC 4.2.1.51, 4.2.1.91). Catalysed by cyclohexadienyl dehydratase: pheC (BP1026B_I3681); chorismate mutase / prephenate dehydratase: pheA.
Step 3: Phenylpyruvate <=> L-Phenylalanine. L-Phenylalanine + 2-Oxoglutarate <=> Phenylpyruvate + L-Glutamate (R00694, EC 2.6.1.57, 2.6.1.9). Catalysed by histidinol-phosphate aminotransferase: BP1026B_I1677, BP1026B_I2978, hisC; aromatic-amino-acid transaminase: tyrB (BP1026B_II0394), tyrB1 (BP1026B_II0888), tyrB2 (BP1026B_II2367).

[Riboflavin biosynthesis, plants and bacteria, GTP => riboflavin/FMN/FAD (module M00125, partly present)]
Step 1: GTP <=> 2,5-Diamino-6-(5-phospho-D-ribosylamino)pyrimidin-4(3H)-one. GTP + 4 H2O <=> Formate + 2,5-Diamino-6-(5-phospho-D-ribosylamino)pyrimidin-4(3H)-one + 2 Orthophosphate (R00425, EC 3.5.4.25). Catalysed by GTP cyclohydrolase II: ribA (BP1026B_II0969), BP1026B_II1185; 3,4-dihydroxy 2-butanone 4-phosphate synthase / GTP cyclohydrolase II: BP1026B_I0694.
Step 2: 2,5-Diamino-6-(5-phospho-D-ribosylamino)pyrimidin-4(3H)-one <=> 5-Amino-6-(5'-phosphoribosylamino)uracil. 2,5-Diamino-6-(5-phospho-D-ribosylamino)pyrimidin-4(3H)-one + H2O <=> 5-Amino-6-(5'-phosphoribosylamino)uracil + Ammonia (R03459, EC 3.5.4.26). Catalysed by diaminohydroxyphosphoribosylaminopyrimidine deaminase / 5-amino-6-(5-phosphoribosylamino)uracil reductase: ribD (BP1026B_I0696), BP1026B_II1189.
Step 3: 5-Amino-6-(5'-phosphoribosylamino)uracil <=> 5-Amino-6-(5'-phospho-D-ribitylamino)uracil. 5-Amino-6-(5'-phospho-D-ribitylamino)uracil + NADP+ <=> 5-Amino-6-(5'-phosphoribosylamino)uracil + NADPH + H+ (R03458, EC 1.1.1.193). Catalysed by diaminohydroxyphosphoribosylaminopyrimidine deaminase / 5-amino-6-(5-phosphoribosylamino)uracil reductase: ribD, BP1026B_II1189.
Step 4: 5-Amino-6-(5'-phospho-D-ribitylamino)uracil <=> 5-Amino-6-(1-D-ribitylamino)uracil. Reaction R07280.
Step 5: New starting compound: D-Ribulose 5-phosphate <=> L-3,4-Dihydroxybutan-2-one 4-phosphate. D-Ribulose 5-phosphate <=> L-3,4-Dihydroxybutan-2-one 4-phosphate + Formate (R07281, EC 4.1.99.12). Catalysed by 3,4-dihydroxy 2-butanone 4-phosphate synthase: ribB (BP1026B_I2846); 3,4-dihydroxy 2-butanone 4-phosphate synthase / GTP cyclohydrolase II: BP1026B_I0694.
Step 6: 5-Amino-6-(1-D-ribitylamino)uracil + L-3,4-Dihydroxybutan-2-one 4-phosphate <=> 6,7-Dimethyl-8-(D-ribityl)lumazine. 5-Amino-6-(1-D-ribitylamino)uracil + L-3,4-Dihydroxybutan-2-one 4-phosphate <=> 6,7-Dimethyl-8-(D-ribityl)lumazine + 2 H2O + Orthophosphate (R04457, EC 2.5.1.78). Catalysed by 6,7-dimethyl-8-ribityllumazine synthase: ribH (BP1026B_I0693).
Step 7: 6,7-Dimethyl-8-(D-ribityl)lumazine <=> Riboflavin. 2 6,7-Dimethyl-8-(D-ribityl)lumazine <=> Riboflavin + 5-Amino-6-(1-D-ribitylamino)uracil (R00066, EC 2.5.1.9). Catalysed by riboflavin synthase: ribE (BP1026B_I0695).
Step 8: Riboflavin <=> FMN. ATP + Riboflavin <=> ADP + FMN (R00549, EC 2.7.1.26). Catalysed by riboflavin kinase / FMN adenylyltransferase: BP1026B_I2633.
Step 9: FMN <=> FAD. ATP + FMN <=> Diphosphate + FAD (R00161, EC 2.7.7.2). Catalysed by riboflavin kinase / FMN adenylyltransferase: BP1026B_I2633.

[C5 isoprenoid biosynthesis, non-mevalonate pathway (module M00096, partly present)]
Step 1: D-Glyceraldehyde 3-phosphate + Pyruvate <=> 1-Deoxy-D-xylulose 5-phosphate. Pyruvate + D-Glyceraldehyde 3-phosphate <=> 1-Deoxy-D-xylulose 5-phosphate + CO2 (R05636, EC 2.2.1.7). Catalysed by 1-deoxy-D-xylulose-5-phosphate synthase: dxs (BP1026B_II1889).
Step 2: 1-Deoxy-D-xylulose 5-phosphate <=> 2-C-Methyl-D-erythritol 4-phosphate. 2-C-Methyl-D-erythritol 4-phosphate + NADP+ <=> 1-Deoxy-D-xylulose 5-phosphate + NADPH + H+ (R05688, EC 1.1.1.267). Catalysed by 1-deoxy-D-xylulose-5-phosphate reductoisomerase: dxr (BP1026B_I1242).
Step 3: 2-C-Methyl-D-erythritol 4-phosphate <=> 4-(Cytidine 5'-diphospho)-2-C-methyl-D-erythritol. 2-C-Methyl-D-erythritol 4-phosphate + CTP <=> 4-(Cytidine 5'-diphospho)-2-C-methyl-D-erythritol + Diphosphate (R05633, EC 2.7.7.60). Catalysed by 2-C-methyl-D-erythritol 4-phosphate cytidylyltransferase: ispD (BP1026B_I1302).
Step 4: 4-(Cytidine 5'-diphospho)-2-C-methyl-D-erythritol <=> 2-Phospho-4-(cytidine 5'-diphospho)-2-C-methyl-D-erythritol. 4-(Cytidine 5'-diphospho)-2-C-methyl-D-erythritol + ATP <=> 2-Phospho-4-(cytidine 5'-diphospho)-2-C-methyl-D-erythritol + ADP (R05634, EC 2.7.1.148). Catalysed by 4-diphosphocytidyl-2-C-methyl-D-erythritol kinase: ipk (BP1026B_I2973).
Step 5: 2-Phospho-4-(cytidine 5'-diphospho)-2-C-methyl-D-erythritol <=> 2-C-Methyl-D-erythritol 2,4-cyclodiphosphate. 2-Phospho-4-(cytidine 5'-diphospho)-2-C-methyl-D-erythritol <=> 2-C-Methyl-D-erythritol 2,4-cyclodiphosphate + CMP (R05637, EC 4.6.1.12). Catalysed by 2-C-methyl-D-erythritol 2,4-cyclodiphosphate synthase: ispF (BP1026B_I1303).
Step 6: 2-C-Methyl-D-erythritol 2,4-cyclodiphosphate <=> 1-Hydroxy-2-methyl-2-butenyl 4-diphosphate. 2-C-Methyl-D-erythritol 2,4-cyclodiphosphate + 2 Reduced ferredoxin <=> 1-Hydroxy-2-methyl-2-butenyl 4-diphosphate + H2O + 2 Oxidized ferredoxin (R08689, EC 1.17.7.1). Catalysed by (E)-4-hydroxy-3-methylbut-2-enyl-diphosphate synthase: ispG (BP1026B_I1448). Alternatively: 1-Hydroxy-2-methyl-2-butenyl 4-diphosphate + H2O + Oxidized flavodoxin <=> 2-C-Methyl-D-erythritol 2,4-cyclodiphosphate + Reduced flavodoxin (R10859, EC 1.17.7.3). Catalysed by (E)-4-hydroxy-3-methylbut-2-enyl-diphosphate synthase: ispG.
Step 7: 1-Hydroxy-2-methyl-2-butenyl 4-diphosphate <=> Isopentenyl diphosphate. 1-Hydroxy-2-methyl-2-butenyl 4-diphosphate + 2 Reduced ferredoxin + 2 H+ <=> Isopentenyl diphosphate + 2 Oxidized ferredoxin + H2O (R05884, EC 1.17.7.4). Catalysed by 4-hydroxy-3-methylbut-2-en-1-yl diphosphate reductase: ispH (BP1026B_I2621), BP1026B_II2333.
Step 8: Isopentenyl diphosphate <=> Dimethylallyl diphosphate. Reaction R01123.

[Ubiquinone biosynthesis, O2-independent, prokaryotes, chorismate (+ polyprenyl-PP) => ubiquinol (module M00989, partly present)]
Step 1: Chorismate <=> 4-Hydroxybenzoate. Reaction R01302 (BP1026B_I2448, BP1026B_II2273), as in step 1 of module M00117.
Step 2: 4-Hydroxybenzoate + all-trans-Polyprenyl diphosphate <=> 4-Hydroxy-3-polyprenylbenzoate. Reaction R05000 (ubiA), as in step 2 of module M00117.
Step 3: 4-Hydroxy-3-polyprenylbenzoate <=> 2-Polyprenylphenol. Reaction R04985 (ubiD, BP1026B_I0221), as in step 3 of module M00117.
Step 4: 2-Polyprenylphenol <=> 2-Polyprenyl-6-hydroxyphenol. 2-Polyprenylphenol + Prephenate + Acceptor <=> 2-Polyprenyl-6-hydroxyphenol + Phenylpyruvate + CO2 + Reduced acceptor (R13439, EC 1.97.1.15). Catalysed by 2-(all-trans-polyprenyl)phenol 6-hydroxylase (prephenate) UbiU: BP1026B_I0964; 2-(all-trans-polyprenyl)phenol 6-hydroxylase (prephenate) UbiV: BP1026B_I0965.
Step 5: 2-Polyprenyl-6-hydroxyphenol <=> 2-Polyprenyl-6-methoxyphenol. Reaction R08769 (ubiG), as in step 5 of module M00117.
Step 6: 2-Polyprenyl-6-methoxyphenol <=> 2-Methoxy-6-all-trans-polyprenyl-1,4-benzoquinol. 2-Polyprenyl-6-methoxyphenol + Prephenate + Acceptor <=> 2-Methoxy-6-all-trans-polyprenyl-1,4-benzoquinol + Phenylpyruvate + CO2 + Reduced acceptor (R13440, EC 1.97.1.15). Catalysed by 2-(all-trans-polyprenyl)phenol 6-hydroxylase (prephenate) UbiU: BP1026B_I0964; 2-(all-trans-polyprenyl)phenol 6-hydroxylase (prephenate) UbiV: BP1026B_I0965.
Step 7: 2-Methoxy-6-all-trans-polyprenyl-1,4-benzoquinol <=> 5-Methoxy-2-methyl-3-(all-trans-polyprenyl)benzene-1,4-diol. Reaction R09737 (ubiE), as in step 7 of module M00117.
Step 8: 5-Methoxy-2-methyl-3-(all-trans-polyprenyl)benzene-1,4-diol <=> 3-Demethylubiquinol. 5-Methoxy-2-methyl-3-(all-trans-polyprenyl)benzene-1,4-diol + Prephenate + Acceptor <=> 3-Demethylubiquinol + Phenylpyruvate + CO2 + Reduced acceptor (R13441, EC 1.97.1.15). Catalysed by 2-(all-trans-polyprenyl)phenol 6-hydroxylase (prephenate) UbiU: BP1026B_I0964; 2-(all-trans-polyprenyl)phenol 6-hydroxylase (prephenate) UbiV: BP1026B_I0965.
Step 9: 3-Demethylubiquinol <=> Ubiquinol. Reaction R12657 (ubiG), as in step 9 of module M00117.

[Lysine biosynthesis, DAP aminotransferase pathway, aspartate => lysine (module M00527, partly present)]
Step 1: L-Aspartate <=> 4-Phospho-L-aspartate. Reaction R00480 (ask), as in step 1 of module M00018.
Step 2: 4-Phospho-L-aspartate <=> L-Aspartate 4-semialdehyde. Reaction R02291 (asd), as in step 2 of module M00018.
Step 3: L-Aspartate 4-semialdehyde <=> (2S,4S)-4-Hydroxy-2,3,4,5-tetrahydrodipicolinate. L-Aspartate 4-semialdehyde + Pyruvate <=> (2S,4S)-4-Hydroxy-2,3,4,5-tetrahydrodipicolinate + H2O (R10147, EC 4.3.3.7). Catalysed by 4-hydroxy-tetrahydrodipicolinate synthase: dapA (BP1026B_I1073), BP1026B_I2603, BP1026B_I3160.
Step 4: (2S,4S)-4-Hydroxy-2,3,4,5-tetrahydrodipicolinate <=> 2,3,4,5-Tetrahydrodipicolinate. 2,3,4,5-Tetrahydrodipicolinate + NAD+ + H2O <=> (2S,4S)-4-Hydroxy-2,3,4,5-tetrahydrodipicolinate + NADH + H+ (R04198, EC 1.17.1.8). Catalysed by 4-hydroxy-tetrahydrodipicolinate reductase: dapB (BP1026B_I0369). Alternatively: 2,3,4,5-Tetrahydrodipicolinate + NADP+ + H2O <=> (2S,4S)-4-Hydroxy-2,3,4,5-tetrahydrodipicolinate + NADPH + H+ (R04199, EC 1.17.1.8). Catalysed by 4-hydroxy-tetrahydrodipicolinate reductase: dapB.
Step 5: 2,3,4,5-Tetrahydrodipicolinate <=> LL-2,6-Diaminoheptanedioate. Reaction R07613.
Step 6: LL-2,6-Diaminoheptanedioate <=> meso-2,6-Diaminoheptanedioate (R02735, EC 5.1.1.7). Catalysed by diaminopimelate epimerase: dapF (BP1026B_I3304).
